One subsystem of AGORA2 Streptococcus mutans TCI 153, a genome-scale metabolic model of Streptococcus mutans TCI 153, version 2.01: 14 reactions and 15 genes.

1. NAD Kinase, EC 2.7.1.23
   ATP + Nicotinamide adenine dinucleotide → ADP + proton + Nicotinamide adenine dinucleotide phosphate  (cytosol)
   Genes: K7M_RS0104725

2. NAD kinase (dTTP), EC 2.7.1.23
   dTTP + Nicotinamide adenine dinucleotide → dTDP + proton + Nicotinamide adenine dinucleotide phosphate  (cytosol)
   Genes: K7M_RS0104725

3. nicotinamide-nucleotide adenylyltransferase, EC 2.7.7.1, 2.7.7.18
   ATP + proton + NMN → Nicotinamide adenine dinucleotide + Diphosphate  (cytosol)
   Genes: K7M_RS0108055

4. NMN phosphatase, EC 3.1.3.2
   ADP + proton + NMN → ATP + N-Ribosylnicotinamide  (cytosol)
   Genes: K7M_RS0105180

5. Purine-Nucleoside Phosphorylase, EC 2.4.2.-, 2.4.2.1
   hydrogenphosphate + N-Ribosylnicotinamide ⇌ proton + Nicotinamide + alpha-D-Ribose 1-phosphate  (cytosol)
   Genes: (K7M_RS0105575 or K7M_RS0105565) or K7M_RS0105575 or (WP_002279583.1 or deoD [WP_002263215.1] or WP_019322970.1)

6. nicotinamidase, EC 3.5.1.19
   Water + Nicotinamide → Nicotinate + Ammonium  (cytosol)
   Genes: K7M_RS0108170

7. NAPRTase, EC 2.4.2.11
   proton + Nicotinate + 5-Phospho-alpha-D-ribose 1-diphosphate → Nicotinate D-ribonucleotide + Diphosphate  (cytosol)
   Genes: WP_002262097.1 or K7M_RS0102075

8. Nicotinate-Nucleotide Adenylyltransferase, EC 2.7.7.1, 2.7.7.18
   ATP + proton + Nicotinate D-ribonucleotide → Deamino-NAD+ + Diphosphate  (cytosol)
   Genes: K7M_RS0108055 or K7M_RS0108055

9. NAD synthase (nh3), EC 6.3.1.5, 6.3.5.1
   ATP + Deamino-NAD+ + Ammonium → AMP + proton + Nicotinamide adenine dinucleotide + Diphosphate  (cytosol)
   Genes: K7M_RS0102080 or WP_002263132.1

10. NAD Synthase (Glutamine-Hydrolysing), EC 6.3.5.1
   ATP + Deamino-NAD+ + L-glutamine + Water → AMP + L-glutamate + proton + Nicotinamide adenine dinucleotide + Diphosphate  (cytosol)
   Genes: WP_002263132.1

11. Nicotinate-nucleotide dimethylbenzimidazole phosphoribosyltransferase, EC 2.4.2.21
   5,6-Dimethylbenzimidazole + Nicotinate D-ribonucleotide → N1-(5-Phospho-alpha-D-ribosyl)-5,6-dimethylbenzimidazole + proton + Nicotinate  (cytosol)

12. nucleotide phosphatase, EC 2.4.2.1
   proton + Nicotinate + alpha-D-Ribose 1-phosphate ⇌ Nicotinate D-ribonucleoside + hydrogenphosphate  (cytosol)
   Genes: (K7M_RS0105565 or K7M_RS0105575) or (WP_002279583.1 or deoD [WP_002263215.1] or WP_019322970.1)

13. Nicotinate D-Ribonucleotide Phosphohydrolase, EC 3.1.3.-, 3.1.3.5
   Water + Nicotinate D-ribonucleotide → Nicotinate D-ribonucleoside + hydrogenphosphate  (cytosol)
   Genes: K7M_RS0105490

14. NADH peroxidase
   Hydrogen peroxide + proton + Nicotinamide adenine dinucleotide - reduced → 2 Water + Nicotinamide adenine dinucleotide  (cytosol)
   Genes: K7M_RS0105055 or K7M_RS0105055

Genes: K7M_RS0104725, K7M_RS0102080, WP_002263132.1, WP_002262097.1, K7M_RS0102075, K7M_RS0108055, K7M_RS0105180, K7M_RS0108170, K7M_RS0105565, K7M_RS0105575, WP_002279583.1, deoD, WP_019322970.1, K7M_RS0105055, K7M_RS0105490

Subsystem: NAD metabolism